Limonene and pinene degradation in Streptococcus sp. HSISS2
Subsystem of 1316411.3 (emmamglass/Bacterial_Pathogens_GENRE_Database), a genome-scale metabolic model of Streptococcus sp. HSISS2. It holds 4 reactions and 1 gene.
The model file names no subsystems; reactions are grouped by the subsystem or pathway that their identifiers have in BiGG, VMH, KEGG or MetaCyc, so a group may be only a fragment of its pathway.
Identifiers like lmoi:VV02_08280 are KEGG genes, often of other species, which seem to stand in for this genome's matching genes.

reaction | equation | compartment | EC | gene rule | PMID
rxn14136_c: 4-isopropenyl-7-methyloxepan-2-one lactonohydrolase | (4S,7R)-4-Isopropenyl-7-methyl-2-oxo-oxepanone + H2O → (3S)-6-Hydroxy-3-isopropenyl-heptanoate + H+ | cytosol | 3.1.1.83 | lmoi:VV02_08280 | -
rxn04259_c: Monoterpene Epsilon-Lactone Hydrolase | (3S,6S)-6-Isopropenyl-3-methyl-2-oxo-oxepanone → (5S)-6-Hydroxy-5-isopropenyl-2-methylhexanoate | cytosol | 3.1.1.83 | lmoi:VV02_08280 | -
rxn04256_c: Monoterpene Epsilon-Lactone Hydrolase | (4R,7R)-4-Isopropenyl-7-methyl-2-oxo-oxepanone → (3R)-6-Hydroxy-3-isopropenyl-heptanoate | cytosol | 3.1.1.83 | lmoi:VV02_08280 | -
rxn04257_c: Isopropenylmethyloxepan-2-One Lactonohydrolase | (3S,6R)-6-Isopropenyl-3-methyl-2-oxo-oxepanone → (5R)-6-Hydroxy-5-isopropenyl-2-methylhexanoate | cytosol | 3.1.1.83 | lmoi:VV02_08280 | -